Riboflavin metabolism - Prosthecochloris sp. SCSIO W1103
KEGG pathway proi00740
Organism: Prosthecochloris sp. SCSIO W1103 (Prokaryotes > Bacteria > Chlorobiota > Prosthecochloris)
Genes are placed on KEGG's reference pathway by orthology. The organism may not use every step.
Only part of this genome's gene assignments is listed here.
Class: Metabolism > Metabolism of cofactors and vitamins

Reactions:
* GTP => 2,5-Diamino-6-(5-phospho-D-ribosylamino)pyrimidin-4(3H)-one. GTP + 4 H2O <=> Formate + 2,5-Diamino-6-(5-phospho-D-ribosylamino)pyrimidin-4(3H)-one + 2 Orthophosphate (R00425, EC 3.5.4.25). Catalysed by 3,4-dihydroxy 2-butanone 4-phosphate synthase / GTP cyclohydrolase II: OO005_09090.
* 2,5-Diamino-6-(5-phospho-D-ribosylamino)pyrimidin-4(3H)-one => 5-Amino-6-(5'-phosphoribosylamino)uracil. 2,5-Diamino-6-(5-phospho-D-ribosylamino)pyrimidin-4(3H)-one + H2O <=> 5-Amino-6-(5'-phosphoribosylamino)uracil + Ammonia (R03459, EC 3.5.4.26). Catalysed by diaminohydroxyphosphoribosylaminopyrimidine deaminase / 5-amino-6-(5-phosphoribosylamino)uracil reductase: ribD (OO005_04450).
* 5-Amino-6-(5'-phosphoribosylamino)uracil => 5-Amino-6-(5'-phospho-D-ribitylamino)uracil. 5-Amino-6-(5'-phospho-D-ribitylamino)uracil + NADP+ <=> 5-Amino-6-(5'-phosphoribosylamino)uracil + NADPH + H+ (R03458, EC 1.1.1.193). Catalysed by diaminohydroxyphosphoribosylaminopyrimidine deaminase / 5-amino-6-(5-phosphoribosylamino)uracil reductase: ribD.
* D-Ribulose 5-phosphate => L-3,4-Dihydroxybutan-2-one 4-phosphate. D-Ribulose 5-phosphate <=> L-3,4-Dihydroxybutan-2-one 4-phosphate + Formate (R07281, EC 4.1.99.12). Catalysed by 3,4-dihydroxy 2-butanone 4-phosphate synthase: ribB (OO005_02985); 3,4-dihydroxy 2-butanone 4-phosphate synthase / GTP cyclohydrolase II: OO005_09090.
* 5-Amino-6-(1-D-ribitylamino)uracil + L-3,4-Dihydroxybutan-2-one 4-phosphate => 6,7-Dimethyl-8-(D-ribityl)lumazine. 5-Amino-6-(1-D-ribitylamino)uracil + L-3,4-Dihydroxybutan-2-one 4-phosphate <=> 6,7-Dimethyl-8-(D-ribityl)lumazine + 2 H2O + Orthophosphate (R04457, EC 2.5.1.78). Catalysed by 6,7-dimethyl-8-ribityllumazine synthase: ribE (OO005_11930).
* Riboflavin => FMN. ATP + Riboflavin <=> ADP + FMN (R00549, EC 2.7.1.26). Catalysed by riboflavin kinase / FMN adenylyltransferase: OO005_11140.
* FMN => FAD. ATP + FMN <=> Diphosphate + FAD (R00161, EC 2.7.7.2). Catalysed by riboflavin kinase / FMN adenylyltransferase: OO005_11140.
